Metabolic pathways - Bacillus velezensis CAU B946 (part 2 of 8)
KEGG pathway baq01100
Organism: Bacillus velezensis CAU B946 (Prokaryotes > Bacteria > Bacilli > Bacillus)
Projected from a reference pathway through KEGG orthologs, so not all of it need apply to this organism.

Glycolysis (Embden-Meyerhof pathway), glucose => pyruvate (module M00001, complete in this genome)
3. D-Fructose 6-phosphate <=> D-Fructose 1,6-bisphosphate. ATP + D-Fructose 6-phosphate <=> ADP + D-Fructose 1,6-bisphosphate (R00756, EC 2.7.1.11). Catalysed by 6-phosphofructokinase 1: pfkA (BACAU_2641).
4. D-Fructose 1,6-bisphosphate <=> Glycerone phosphate + D-Glyceraldehyde 3-phosphate (R01068, EC 4.1.2.13). Catalysed by fructose-bisphosphate aldolase, class II: fbaA (BACAU_3462).
5. Glycerone phosphate <=> D-Glyceraldehyde 3-phosphate. D-Glyceraldehyde 3-phosphate <=> Glycerone phosphate (R01015, EC 5.3.1.1). Catalysed by triosephosphate isomerase (TIM): tpiA (BACAU_3154).
6. D-Glyceraldehyde 3-phosphate <=> 3-Phospho-D-glyceroyl phosphate. D-Glyceraldehyde 3-phosphate + Orthophosphate + NAD+ <=> 3-Phospho-D-glyceroyl phosphate + NADH + H+ (R01061, EC 1.2.1.12, 1.2.1.59). Catalysed by glyceraldehyde 3-phosphate dehydrogenase (phosphorylating): gapA (BACAU_3156); glyceraldehyde-3-phosphate dehydrogenase (NAD(P)+) (phosphorylating): gapB (BACAU_2623). Alternatively: D-Glyceraldehyde 3-phosphate + Orthophosphate + NADP+ <=> 3-Phospho-D-glyceroyl phosphate + NADPH + H+ (R01063, EC 1.2.1.59). Catalysed by glyceraldehyde-3-phosphate dehydrogenase (NAD(P)+) (phosphorylating): gapB.
7. 3-Phospho-D-glyceroyl phosphate <=> 3-Phospho-D-glycerate. ATP + 3-Phospho-D-glycerate <=> ADP + 3-Phospho-D-glyceroyl phosphate (R01512, EC 2.7.2.3). Catalysed by phosphoglycerate kinase: pgk (BACAU_3155).
8. 3-Phospho-D-glycerate <=> 2-Phospho-D-glycerate. 2-Phospho-D-glycerate <=> 3-Phospho-D-glycerate (R01518, EC 5.4.2.12). Catalysed by 2,3-bisphosphoglycerate-independent phosphoglycerate mutase: pgm2 (BACAU_3153).
9. 2-Phospho-D-glycerate <=> Phosphoenolpyruvate. 2-Phospho-D-glycerate <=> Phosphoenolpyruvate + H2O (R00658, EC 4.2.1.11). Catalysed by enolase 1/2/3: eno (BACAU_3152).
10. Phosphoenolpyruvate <=> Pyruvate. ATP + Pyruvate <=> ADP + Phosphoenolpyruvate (R00200, EC 2.7.1.40). Catalysed by pyruvate kinase: pyk (BACAU_2640).

Histidine biosynthesis, PRPP => histidine (module M00026, complete in this genome)
1. 5-Phospho-alpha-D-ribose 1-diphosphate <=> 1-(5-Phospho-D-ribosyl)-ATP. 1-(5-Phospho-D-ribosyl)-ATP + Diphosphate <=> ATP + 5-Phospho-alpha-D-ribose 1-diphosphate (R01071, EC 2.4.2.17). Catalysed by ATP phosphoribosyltransferase: hisG (BACAU_3242); ATP phosphoribosyltransferase regulatory subunit: hisZ (BACAU_3243).
2. 1-(5-Phospho-D-ribosyl)-ATP <=> Phosphoribosyl-AMP. 1-(5-Phospho-D-ribosyl)-ATP + H2O <=> Phosphoribosyl-AMP + Diphosphate (R04035, EC 3.6.1.31). Catalysed by phosphoribosyl-AMP cyclohydrolase / phosphoribosyl-ATP pyrophosphohydrolase: hisI (BACAU_3236).
3. Phosphoribosyl-AMP <=> 5-(5-Phospho-D-ribosylaminoformimino)-1-(5-phosphoribosyl)-imidazole-4-carboxamide. Phosphoribosyl-AMP + H2O <=> 5-(5-Phospho-D-ribosylaminoformimino)-1-(5-phosphoribosyl)-imidazole-4-carboxamide (R04037, EC 3.5.4.19). Catalysed by phosphoribosyl-AMP cyclohydrolase / phosphoribosyl-ATP pyrophosphohydrolase: hisI.
4. 5-(5-Phospho-D-ribosylaminoformimino)-1-(5-phosphoribosyl)-imidazole-4-carboxamide <=> N-(5'-Phospho-D-1'-ribulosylformimino)-5-amino-1-(5''-phospho-D-ribosyl)-4-imidazolecarboxamide (R04640, EC 5.3.1.16). Catalysed by phosphoribosylformimino-5-aminoimidazole carboxamide ribotide isomerase: hisA (BACAU_3238).
5. N-(5'-Phospho-D-1'-ribulosylformimino)-5-amino-1-(5''-phospho-D-ribosyl)-4-imidazolecarboxamide <=> D-erythro-1-(Imidazol-4-yl)glycerol 3-phosphate. N-(5'-Phospho-D-1'-ribulosylformimino)-5-amino-1-(5''-phospho-D-ribosyl)-4-imidazolecarboxamide + L-Glutamine <=> D-erythro-1-(Imidazol-4-yl)glycerol 3-phosphate + 1-(5'-Phosphoribosyl)-5-amino-4-imidazolecarboxamide + L-Glutamate (R04558, EC 4.3.2.10). Catalysed by imidazole glycerol-phosphate synthase subunit HisF: hisF (BACAU_3237); imidazole glycerol-phosphate synthase subunit HisH: hisH (BACAU_3239).
6. D-erythro-1-(Imidazol-4-yl)glycerol 3-phosphate <=> 3-(Imidazol-4-yl)-2-oxopropyl phosphate. D-erythro-1-(Imidazol-4-yl)glycerol 3-phosphate <=> 3-(Imidazol-4-yl)-2-oxopropyl phosphate + H2O (R03457, EC 4.2.1.19). Catalysed by imidazoleglycerol-phosphate dehydratase: hisB (BACAU_3240).
7. 3-(Imidazol-4-yl)-2-oxopropyl phosphate <=> L-Histidinol phosphate. L-Histidinol phosphate + 2-Oxoglutarate <=> 3-(Imidazol-4-yl)-2-oxopropyl phosphate + L-Glutamate (R03243, EC 2.6.1.9). Catalysed by histidinol-phosphate aminotransferase: hisC (BACAU_2086).
8. L-Histidinol phosphate <=> L-Histidinol. L-Histidinol phosphate + H2O <=> L-Histidinol + Orthophosphate (R03013, EC 3.1.3.15). Catalysed by histidinol-phosphatase (PHP family): hisJ (BACAU_2673).
9. L-Histidinol <=> L-Histidinal. L-Histidinol + NAD+ <=> L-Histidinal + NADH + H+ (R03012, EC 1.1.1.23). Catalysed by histidinol dehydrogenase: hisD (BACAU_3241).
10. L-Histidinal <=> L-Histidine. L-Histidinal + H2O + NAD+ <=> L-Histidine + NADH + H+ (R01163, EC 1.1.1.23). Catalysed by histidinol dehydrogenase: hisD.

Lysine biosynthesis, acetyl-DAP pathway, aspartate => lysine (module M00525, complete in this genome)
1. L-Aspartate <=> 4-Phospho-L-aspartate. ATP + L-Aspartate <=> ADP + 4-Phospho-L-aspartate (R00480, EC 2.7.2.4). Catalysed by aspartate kinase: yclM (BACAU_0340), dapG (BACAU_1631), lysC (BACAU_2570).
2. 4-Phospho-L-aspartate <=> L-Aspartate 4-semialdehyde. L-Aspartate 4-semialdehyde + Orthophosphate + NADP+ <=> 4-Phospho-L-aspartate + NADPH + H+ (R02291, EC 1.2.1.11). Catalysed by aspartate-semialdehyde dehydrogenase: asd (BACAU_1630).
3. L-Aspartate 4-semialdehyde <=> (2S,4S)-4-Hydroxy-2,3,4,5-tetrahydrodipicolinate. L-Aspartate 4-semialdehyde + Pyruvate <=> (2S,4S)-4-Hydroxy-2,3,4,5-tetrahydrodipicolinate + H2O (R10147, EC 4.3.3.7). Catalysed by 4-hydroxy-tetrahydrodipicolinate synthase: dapA1 (BACAU_0491), dapA3 (BACAU_1632).
4. (2S,4S)-4-Hydroxy-2,3,4,5-tetrahydrodipicolinate <=> 2,3,4,5-Tetrahydrodipicolinate. 2,3,4,5-Tetrahydrodipicolinate + NAD+ + H2O <=> (2S,4S)-4-Hydroxy-2,3,4,5-tetrahydrodipicolinate + NADH + H+ (R04198, EC 1.17.1.8). Catalysed by 4-hydroxy-tetrahydrodipicolinate reductase: dapB (BACAU_2072). Alternatively: 2,3,4,5-Tetrahydrodipicolinate + NADP+ + H2O <=> (2S,4S)-4-Hydroxy-2,3,4,5-tetrahydrodipicolinate + NADPH + H+ (R04199, EC 1.17.1.8). Catalysed by 4-hydroxy-tetrahydrodipicolinate reductase: dapB.
5. 2,3,4,5-Tetrahydrodipicolinate <=> N-Acetyl-L-2-amino-6-oxopimelate. 2,3,4,5-Tetrahydrodipicolinate + Acetyl-CoA + H2O <=> N-Acetyl-L-2-amino-6-oxopimelate + CoA (R04364, EC 2.3.1.89). Catalysed by tetrahydrodipicolinate N-acetyltransferase: dapH (BACAU_1369).
6. N-Acetyl-L-2-amino-6-oxopimelate <=> N6-Acetyl-LL-2,6-diaminoheptanedioate. N6-Acetyl-LL-2,6-diaminoheptanedioate + 2-Oxoglutarate <=> N-Acetyl-L-2-amino-6-oxopimelate + L-Glutamate (R04467, EC 2.6.1.-). Catalysed by aminotransferase: patA (BACAU_1350).
7. N6-Acetyl-LL-2,6-diaminoheptanedioate <=> LL-2,6-Diaminoheptanedioate. N6-Acetyl-LL-2,6-diaminoheptanedioate + H2O <=> Acetate + LL-2,6-Diaminoheptanedioate (R02733, EC 3.5.1.47). Catalysed by N-acetyldiaminopimelate deacetylase: ykuR (BACAU_1370).
8. LL-2,6-Diaminoheptanedioate <=> meso-2,6-Diaminoheptanedioate (R02735, EC 5.1.1.7). Catalysed by diaminopimelate epimerase: dapF (BACAU_2957).
9. meso-2,6-Diaminoheptanedioate <=> L-Lysine. meso-2,6-Diaminoheptanedioate <=> L-Lysine + CO2 (R00451, EC 4.1.1.20). Catalysed by diaminopimelate decarboxylase: lysA (BACAU_2158).

Methionine biosynthesis, aspartate => homoserine => methionine (module M00017, complete in this genome)
1. L-Aspartate <=> 4-Phospho-L-aspartate. Reaction R00480 (yclM, dapG, lysC), as in step 1 of module M00525.
2. 4-Phospho-L-aspartate <=> L-Aspartate 4-semialdehyde. Reaction R02291 (asd), as in step 2 of module M00525.
3. L-Aspartate 4-semialdehyde <=> L-Homoserine. L-Homoserine + NAD+ <=> L-Aspartate 4-semialdehyde + NADH + H+ (R01773, EC 1.1.1.3). Catalysed by homoserine dehydrogenase: hom (BACAU_2966). Alternatively: L-Homoserine + NADP+ <=> L-Aspartate 4-semialdehyde + NADPH + H+ (R01775, EC 1.1.1.3). Catalysed by homoserine dehydrogenase: hom.
4. L-Homoserine <=> O-Succinyl-L-homoserine. Succinyl-CoA + L-Homoserine <=> CoA + O-Succinyl-L-homoserine (R01777, EC 2.3.1.46). Catalysed by homoserine O-succinyltransferase/O-acetyltransferase: metA (BACAU_2011).
5. O-Succinyl-L-homoserine <=> L-Cystathionine. O-Succinyl-L-homoserine + L-Cysteine <=> L-Cystathionine + Succinate (R03260, EC 2.5.1.48). Catalysed by cystathionine gamma-synthase: yjcI (BACAU_1154).
6. From the product of step 3: L-Homoserine <=> O-Phospho-L-homoserine. ATP + L-Homoserine <=> ADP + O-Phospho-L-homoserine (R01771, EC 2.7.1.39). Catalysed by homoserine kinase: thrB (BACAU_2964).
7. O-Phospho-L-homoserine <=> L-Cystathionine. Reaction R13363. No gene is listed for this step.
8. L-Cystathionine <=> L-Homocysteine. L-Cystathionine + H2O <=> L-Homocysteine + Ammonia + Pyruvate (R01286, EC 4.4.1.13). Catalysed by cysteine-S-conjugate beta-lyase: yjcJ (BACAU_1155); cysteine-S-conjugate beta-lyase: patB (BACAU_2881).
9. L-Homocysteine <=> L-Methionine. 5-Methyltetrahydrofolate + L-Homocysteine <=> Tetrahydrofolate + L-Methionine (R00946, EC 2.1.1.13). Catalysed by methionine synthase / methylenetetrahydrofolate reductase (NADH): yitJ (BACAU_1062). Alternatively: 5-Methyltetrahydropteroyltri-L-glutamate + L-Homocysteine <=> Tetrahydropteroyltri-L-glutamate + L-Methionine (R04405, EC 2.1.1.14). Catalysed by 5-methyltetrahydropteroyltriglutamate--homocysteine methyltransferase: metE (BACAU_1281).

Riboflavin biosynthesis, plants and bacteria, GTP => riboflavin/FMN/FAD (module M00125, complete in this genome)
1. GTP <=> 2,5-Diamino-6-(5-phospho-D-ribosylamino)pyrimidin-4(3H)-one. GTP + 4 H2O <=> Formate + 2,5-Diamino-6-(5-phospho-D-ribosylamino)pyrimidin-4(3H)-one + 2 Orthophosphate (R00425, EC 3.5.4.25). Catalysed by 3,4-dihydroxy 2-butanone 4-phosphate synthase / GTP cyclohydrolase II: ribA (BACAU_2150).
2. 2,5-Diamino-6-(5-phospho-D-ribosylamino)pyrimidin-4(3H)-one <=> 5-Amino-6-(5'-phosphoribosylamino)uracil. 2,5-Diamino-6-(5-phospho-D-ribosylamino)pyrimidin-4(3H)-one + H2O <=> 5-Amino-6-(5'-phosphoribosylamino)uracil + Ammonia (R03459, EC 3.5.4.26). Catalysed by diaminohydroxyphosphoribosylaminopyrimidine deaminase / 5-amino-6-(5-phosphoribosylamino)uracil reductase: ribD (BACAU_2152).
3. 5-Amino-6-(5'-phosphoribosylamino)uracil <=> 5-Amino-6-(5'-phospho-D-ribitylamino)uracil. 5-Amino-6-(5'-phospho-D-ribitylamino)uracil + NADP+ <=> 5-Amino-6-(5'-phosphoribosylamino)uracil + NADPH + H+ (R03458, EC 1.1.1.193). Catalysed by diaminohydroxyphosphoribosylaminopyrimidine deaminase / 5-amino-6-(5-phosphoribosylamino)uracil reductase: ribD.
4. 5-Amino-6-(5'-phospho-D-ribitylamino)uracil <=> 5-Amino-6-(1-D-ribitylamino)uracil. 5-Amino-6-(5'-phospho-D-ribitylamino)uracil + H2O <=> 5-Amino-6-(1-D-ribitylamino)uracil + Orthophosphate (R07280, EC 3.1.3.104). Catalysed by 5-amino-6-(5-phospho-D-ribitylamino)uracil phosphatase: ycsE (BACAU_0363), yitU (BACAU_1074), ywtE3 (BACAU_3328).
5. New starting compound: D-Ribulose 5-phosphate <=> L-3,4-Dihydroxybutan-2-one 4-phosphate. D-Ribulose 5-phosphate <=> L-3,4-Dihydroxybutan-2-one 4-phosphate + Formate (R07281, EC 4.1.99.12). Catalysed by 3,4-dihydroxy 2-butanone 4-phosphate synthase / GTP cyclohydrolase II: ribA.
6. 5-Amino-6-(1-D-ribitylamino)uracil + L-3,4-Dihydroxybutan-2-one 4-phosphate <=> 6,7-Dimethyl-8-(D-ribityl)lumazine. 5-Amino-6-(1-D-ribitylamino)uracil + L-3,4-Dihydroxybutan-2-one 4-phosphate <=> 6,7-Dimethyl-8-(D-ribityl)lumazine + 2 H2O + Orthophosphate (R04457, EC 2.5.1.78). Catalysed by 6,7-dimethyl-8-ribityllumazine synthase: ribH (BACAU_2149).
7. 6,7-Dimethyl-8-(D-ribityl)lumazine <=> Riboflavin. 2 6,7-Dimethyl-8-(D-ribityl)lumazine <=> Riboflavin + 5-Amino-6-(1-D-ribitylamino)uracil (R00066, EC 2.5.1.9). Catalysed by riboflavin synthase: ribE (BACAU_2151).
8. Riboflavin <=> FMN. ATP + Riboflavin <=> ADP + FMN (R00549, EC 2.7.1.26). Catalysed by riboflavin kinase / FMN adenylyltransferase: ribC (BACAU_1622).
9. FMN <=> FAD. ATP + FMN <=> Diphosphate + FAD (R00161, EC 2.7.7.2). Catalysed by riboflavin kinase / FMN adenylyltransferase: ribC.

Gluconeogenesis, oxaloacetate => fructose-6P (module M00003, complete in this genome)
1. Oxaloacetate <=> Phosphoenolpyruvate. ATP + Oxaloacetate <=> ADP + Phosphoenolpyruvate + CO2 (R00341, EC 4.1.1.49). Catalysed by phosphoenolpyruvate carboxykinase (ATP): pckA (BACAU_2770).
2. Phosphoenolpyruvate <=> 2-Phospho-D-glycerate. Reaction R00658 (eno), as in step 9 of module M00001.
3. 2-Phospho-D-glycerate <=> 3-Phospho-D-glycerate. Reaction R01518 (pgm2), as in step 8 of module M00001.
4. 3-Phospho-D-glycerate <=> 3-Phospho-D-glyceroyl phosphate. Reaction R01512 (pgk), as in step 7 of module M00001.
5. 3-Phospho-D-glyceroyl phosphate <=> D-Glyceraldehyde 3-phosphate. Reaction R01061 (gapA, gapB), as in step 6 of module M00001. Alternatively: Reaction R01063 (gapB), as in step 6 of module M00001.
6. D-Glyceraldehyde 3-phosphate <=> Glycerone phosphate. Reaction R01015 (tpiA), as in step 5 of module M00001.
7. Glycerone phosphate + D-Glyceraldehyde 3-phosphate <=> D-Fructose 1,6-bisphosphate. Reaction R01068 (fbaA), as in step 4 of module M00001.
8. D-Fructose 1,6-bisphosphate <=> D-Fructose 6-phosphate. D-Fructose 1,6-bisphosphate + H2O <=> D-Fructose 6-phosphate + Orthophosphate (R00762, EC 3.1.3.11). Catalysed by fructose-1,6-bisphosphatase II: glpX (BACAU_3459); fructose-1,6-bisphosphatase III: fbp (BACAU_3714).

Menaquinone biosynthesis, chorismate (+ polyprenyl-PP) => menaquinol (module M00116, complete in this genome)
1. Chorismate <=> Isochorismate (R01717, EC 5.4.4.2). Catalysed by isochorismate synthase: dhbC (BACAU_2932); menaquinone-specific isochorismate synthase: menF (BACAU_2793).
2. Isochorismate <=> 2-Succinyl-5-enolpyruvyl-6-hydroxy-3-cyclohexene-1-carboxylate. Isochorismate + 2-Oxoglutarate <=> 2-Succinyl-5-enolpyruvyl-6-hydroxy-3-cyclohexene-1-carboxylate + CO2 (R08165, EC 2.2.1.9). Catalysed by 2-succinyl-5-enolpyruvyl-6-hydroxy-3-cyclohexene-1-carboxylate synthase: menD (BACAU_2792).
3. 2-Succinyl-5-enolpyruvyl-6-hydroxy-3-cyclohexene-1-carboxylate <=> (1R,6R)-6-Hydroxy-2-succinylcyclohexa-2,4-diene-1-carboxylate. 2-Succinyl-5-enolpyruvyl-6-hydroxy-3-cyclohexene-1-carboxylate <=> (1R,6R)-6-Hydroxy-2-succinylcyclohexa-2,4-diene-1-carboxylate + Pyruvate (R08166, EC 4.2.99.20). Catalysed by 2-succinyl-6-hydroxy-2,4-cyclohexadiene-1-carboxylate synthase: ytxM (BACAU_2791).
4. (1R,6R)-6-Hydroxy-2-succinylcyclohexa-2,4-diene-1-carboxylate <=> 2-Succinylbenzoate. 2-Succinylbenzoate + H2O <=> (1R,6R)-6-Hydroxy-2-succinylcyclohexa-2,4-diene-1-carboxylate (R04031, EC 4.2.1.113). Catalysed by o-succinylbenzoate synthase: menC (BACAU_2788).
5. 2-Succinylbenzoate <=> 2-Succinylbenzoyl-CoA. ATP + 2-Succinylbenzoate + CoA <=> AMP + Diphosphate + 2-Succinylbenzoyl-CoA (R04030, EC 6.2.1.26). Catalysed by o-succinylbenzoate---CoA ligase: menE (BACAU_2789).
6. 2-Succinylbenzoyl-CoA <=> 1,4-Dihydroxy-2-naphthoyl-CoA. 2-Succinylbenzoyl-CoA <=> 1,4-Dihydroxy-2-naphthoyl-CoA + H2O (R07263, EC 4.1.3.36). Catalysed by naphthoate synthase: menB (BACAU_2790).
7. 1,4-Dihydroxy-2-naphthoyl-CoA <=> 1,4-Dihydroxy-2-naphthoate. 1,4-Dihydroxy-2-naphthoyl-CoA + H2O <=> 1,4-Dihydroxy-2-naphthoate + CoA (R07262, EC 3.1.2.28). Catalysed by 1,4-dihydroxy-2-naphthoyl-CoA hydrolase: yuxO (BACAU_2903).
8. 1,4-Dihydroxy-2-naphthoate + all-trans-Polyprenyl diphosphate <=> Demethylmenaquinol. all-trans-Polyprenyl diphosphate + 1,4-Dihydroxy-2-naphthoate <=> Demethylmenaquinol + Diphosphate + CO2 (R10757, EC 2.5.1.74). Catalysed by 1,4-dihydroxy-2-naphthoate polyprenyltransferase: menA (BACAU_3590).
9. Demethylmenaquinol <=> Menaquinol. Demethylmenaquinol + S-Adenosyl-L-methionine <=> Menaquinol + S-Adenosyl-L-homocysteine (R09736, EC 2.1.1.163). Catalysed by demethylmenaquinone methyltransferase / 2-methoxy-6-polyprenyl-1,4-benzoquinol methylase: ubiE (BACAU_2099).

C5 isoprenoid biosynthesis, non-mevalonate pathway (module M00096, complete in this genome)
1. D-Glyceraldehyde 3-phosphate + Pyruvate <=> 1-Deoxy-D-xylulose 5-phosphate. Pyruvate + D-Glyceraldehyde 3-phosphate <=> 1-Deoxy-D-xylulose 5-phosphate + CO2 (R05636, EC 2.2.1.7). Catalysed by 1-deoxy-D-xylulose-5-phosphate synthase: dxs (BACAU_2273).
2. 1-Deoxy-D-xylulose 5-phosphate <=> 2-C-Methyl-D-erythritol 4-phosphate. 2-C-Methyl-D-erythritol 4-phosphate + NADP+ <=> 1-Deoxy-D-xylulose 5-phosphate + NADPH + H+ (R05688, EC 1.1.1.267). Catalysed by 1-deoxy-D-xylulose-5-phosphate reductoisomerase: dxr (BACAU_1610).
3. 2-C-Methyl-D-erythritol 4-phosphate <=> 4-(Cytidine 5'-diphospho)-2-C-methyl-D-erythritol. 2-C-Methyl-D-erythritol 4-phosphate + CTP <=> 4-(Cytidine 5'-diphospho)-2-C-methyl-D-erythritol + Diphosphate (R05633, EC 2.7.7.60). Catalysed by 2-C-methyl-D-erythritol 4-phosphate cytidylyltransferase: ispD (BACAU_0090).
4. 4-(Cytidine 5'-diphospho)-2-C-methyl-D-erythritol <=> 2-Phospho-4-(cytidine 5'-diphospho)-2-C-methyl-D-erythritol. 4-(Cytidine 5'-diphospho)-2-C-methyl-D-erythritol + ATP <=> 2-Phospho-4-(cytidine 5'-diphospho)-2-C-methyl-D-erythritol + ADP (R05634, EC 2.7.1.148). Catalysed by 4-diphosphocytidyl-2-C-methyl-D-erythritol kinase: ipk (BACAU_0047).
5. 2-Phospho-4-(cytidine 5'-diphospho)-2-C-methyl-D-erythritol <=> 2-C-Methyl-D-erythritol 2,4-cyclodiphosphate. 2-Phospho-4-(cytidine 5'-diphospho)-2-C-methyl-D-erythritol <=> 2-C-Methyl-D-erythritol 2,4-cyclodiphosphate + CMP (R05637, EC 4.6.1.12). Catalysed by 2-C-methyl-D-erythritol 2,4-cyclodiphosphate synthase: ispF (BACAU_0091).
6. 2-C-Methyl-D-erythritol 2,4-cyclodiphosphate <=> 1-Hydroxy-2-methyl-2-butenyl 4-diphosphate. 2-C-Methyl-D-erythritol 2,4-cyclodiphosphate + 2 Reduced ferredoxin <=> 1-Hydroxy-2-methyl-2-butenyl 4-diphosphate + H2O + 2 Oxidized ferredoxin (R08689, EC 1.17.7.1). Catalysed by (E)-4-hydroxy-3-methylbut-2-enyl-diphosphate synthase: ispG (BACAU_2349). Alternatively: 1-Hydroxy-2-methyl-2-butenyl 4-diphosphate + H2O + Oxidized flavodoxin <=> 2-C-Methyl-D-erythritol 2,4-cyclodiphosphate + Reduced flavodoxin (R10859, EC 1.17.7.3). Catalysed by (E)-4-hydroxy-3-methylbut-2-enyl-diphosphate synthase: ispG.
7. 1-Hydroxy-2-methyl-2-butenyl 4-diphosphate <=> Isopentenyl diphosphate. 1-Hydroxy-2-methyl-2-butenyl 4-diphosphate + 2 Reduced ferredoxin + 2 H+ <=> Isopentenyl diphosphate + 2 Oxidized ferredoxin + H2O (R05884, EC 1.17.7.4). Catalysed by 4-hydroxy-3-methylbut-2-en-1-yl diphosphate reductase: ispH (BACAU_2359).
8. Isopentenyl diphosphate <=> Dimethylallyl diphosphate (R01123, EC 5.3.3.2). Catalysed by isopentenyl-diphosphate Delta-isomerase: fni (BACAU_2111).

Heme biosynthesis, bacteria, glutamyl-tRNA => coproporphyrin III => heme (module M00926, complete in this genome)
1. L-Glutamyl-tRNA(Glu) <=> (S)-4-Amino-5-oxopentanoate. L-Glutamyl-tRNA(Glu) + NADPH + H+ <=> (S)-4-Amino-5-oxopentanoate + tRNA(Glu) + NADP+ (R04109, EC 1.2.1.70). Catalysed by glutamyl-tRNA reductase: hemA (BACAU_2540).
2. (S)-4-Amino-5-oxopentanoate <=> 5-Aminolevulinate. 5-Aminolevulinate <=> (S)-4-Amino-5-oxopentanoate (R02272, EC 5.4.3.8). Catalysed by glutamate-1-semialdehyde 2,1-aminomutase: hemL1 (BACAU_0855), hemL3 (BACAU_2535).
3. 5-Aminolevulinate <=> Porphobilinogen. 2 5-Aminolevulinate <=> Porphobilinogen + 2 H2O (R00036, EC 4.2.1.24). Catalysed by porphobilinogen synthase: hemB (BACAU_2536).
4. Porphobilinogen <=> Hydroxymethylbilane. 4 Porphobilinogen + H2O <=> Hydroxymethylbilane + 4 Ammonia (R00084, EC 2.5.1.61). Catalysed by hydroxymethylbilane synthase: hemC (BACAU_2538).
5. Hydroxymethylbilane <=> Uroporphyrinogen III. Hydroxymethylbilane <=> Uroporphyrinogen III + H2O (R03165, EC 4.2.1.75). Catalysed by uroporphyrinogen-III synthase: hemD1 (BACAU_1183), hemD3 (BACAU_2537); uroporphyrinogen III methyltransferase / synthase: nasF (BACAU_0292).
6. Uroporphyrinogen III <=> Coproporphyrinogen III. Uroporphyrinogen III <=> Coproporphyrinogen III + 4 CO2 (R03197, EC 4.1.1.37). Catalysed by uroporphyrinogen decarboxylase: hemE (BACAU_0996).
7. Coproporphyrinogen III <=> Coproporphyrin III. Coproporphyrinogen III + 3 Oxygen <=> Coproporphyrin III + 3 Hydrogen peroxide (R04178, EC 1.3.3.15). Catalysed by protoporphyrinogen/coproporphyrinogen III oxidase: hemY (BACAU_0998).
8. Coproporphyrin III <=> Fe-coproporphyrin III. Fe-coproporphyrin III + 2 H+ <=> Coproporphyrin III + Fe2+ (R11329, EC 4.99.1.9). Catalysed by protoporphyrin/coproporphyrin ferrochelatase: hemH (BACAU_0997).
9. Fe-coproporphyrin III <=> Heme. Fe-coproporphyrin III + 2 Hydrogen peroxide <=> Heme + 2 CO2 + 4 H2O (R11522, EC 1.3.98.5). Catalysed by hydrogen peroxide-dependent heme synthase: ywfI (BACAU_3515).

Thiamine biosynthesis, prokaryotes, AIR (+ DXP/glycine) => TMP/TPP (module M00895, complete in this genome)
1. Sulfur-carrier protein <=> Adenylyl-[sulfur-carrier protein]. Sulfur-carrier protein + ATP <=> Adenylyl-[sulfur-carrier protein] + Diphosphate (R07459, EC 2.7.7.73). Catalysed by sulfur carrier protein ThiS adenylyltransferase: thiF (BACAU_1132).
2. Adenylyl-[sulfur-carrier protein] <=> Thiocarboxy-[sulfur-carrier protein]. [Enzyme]-S-sulfanylcysteine + Adenylyl-[sulfur-carrier protein] + Reduced acceptor <=> AMP + Thiocarboxy-[sulfur-carrier protein] + [Enzyme]-cysteine + Acceptor (R07461, EC 2.8.1.4). Catalysed by tRNA uracil 4-sulfurtransferase: thiI (BACAU_2669).
3. New starting compound: Glycine <=> Iminoglycine. Glycine + Oxygen <=> Iminoglycine + Hydrogen peroxide (R07463, EC 1.4.3.19). Catalysed by glycine oxidase: goxB (BACAU_1129).
4. 1-Deoxy-D-xylulose 5-phosphate + Iminoglycine + Thiocarboxy-[sulfur-carrier protein] <=> 2-[(2R,5Z)-2-Carboxy-4-methylthiazol-5(2H)-ylidene]ethyl phosphate. 1-Deoxy-D-xylulose 5-phosphate + Iminoglycine + Thiocarboxy-[sulfur-carrier protein] <=> 2-[(2R,5Z)-2-Carboxy-4-methylthiazol-5(2H)-ylidene]ethyl phosphate + Sulfur-carrier protein + 2 H2O (R10247, EC 2.8.1.10). Catalysed by thiazole synthase: thiG (BACAU_1131).
5. 2-[(2R,5Z)-2-Carboxy-4-methylthiazol-5(2H)-ylidene]ethyl phosphate <=> 2-(2-Carboxy-4-methylthiazol-5-yl)ethyl phosphate (R09977, EC 5.3.99.10). Catalysed by thiazole tautomerase (transcriptional regulator TenI): tenI (BACAU_1128).
6. New starting compound: Aminoimidazole ribotide <=> 4-Amino-2-methyl-5-(phosphooxymethyl)pyrimidine. Aminoimidazole ribotide + S-Adenosyl-L-methionine <=> 4-Amino-2-methyl-5-(phosphooxymethyl)pyrimidine + 5'-Deoxyadenosine + L-Methionine + Formate + CO (R03472, EC 4.1.99.17). Catalysed by phosphomethylpyrimidine synthase: thiC (BACAU_0861).
7. 4-Amino-2-methyl-5-(phosphooxymethyl)pyrimidine <=> 4-Amino-5-hydroxymethyl-2-methylpyrimidine diphosphate. ATP + 4-Amino-2-methyl-5-(phosphooxymethyl)pyrimidine <=> ADP + 4-Amino-5-hydroxymethyl-2-methylpyrimidine diphosphate (R04509, EC 2.7.4.7). Catalysed by hydroxymethylpyrimidine/phosphomethylpyrimidine kinase: yjbV (BACAU_1133).
8. 4-Amino-5-hydroxymethyl-2-methylpyrimidine diphosphate + 2-(2-Carboxy-4-methylthiazol-5-yl)ethyl phosphate <=> Thiamin monophosphate. 4-Amino-5-hydroxymethyl-2-methylpyrimidine diphosphate + 2-(2-Carboxy-4-methylthiazol-5-yl)ethyl phosphate <=> Thiamin monophosphate + Diphosphate + CO2 (R10712, EC 2.5.1.3). Catalysed by thiamine-phosphate pyrophosphorylase: thiE (BACAU_3577).
9. Thiamin monophosphate <=> Thiamin diphosphate. ATP + Thiamin monophosphate <=> ADP + Thiamin diphosphate (R00617, EC 2.7.4.16). Catalysed by thiamine-monophosphate kinase: thiL (BACAU_0546).

Deoxyribonucleotide biosynthesis, ADP/GDP/CDP/UDP => dATP/dGTP/dCTP/dUTP (module M00053, complete in this genome)
1. ADP <=> dADP. dADP + Thioredoxin disulfide + H2O <=> Thioredoxin + ADP (R02017, EC 1.17.4.1). Catalysed by ribonucleoside-diphosphate reductase alpha chain: nrdE (BACAU_1692); ribonucleoside-diphosphate reductase beta chain: nrdF (BACAU_1693).
2. dADP <=> dATP. ATP + dADP <=> ADP + dATP (R01137, EC 2.7.4.6). Catalysed by nucleoside-diphosphate kinase: ndk (BACAU_2097).
3. New starting compound: GDP <=> dGDP. dGDP + Thioredoxin disulfide + H2O <=> GDP + Thioredoxin (R02019, EC 1.17.4.1). Catalysed by ribonucleoside-diphosphate reductase alpha chain: nrdE; ribonucleoside-diphosphate reductase beta chain: nrdF.
4. dGDP <=> dGTP. ATP + dGDP <=> ADP + dGTP (R01857, EC 2.7.4.6). Catalysed by nucleoside-diphosphate kinase: ndk.
5. New starting compound: CDP <=> dCDP. dCDP + Thioredoxin disulfide + H2O <=> Thioredoxin + CDP (R02024, EC 1.17.4.1). Catalysed by ribonucleoside-diphosphate reductase alpha chain: nrdE; ribonucleoside-diphosphate reductase beta chain: nrdF.
6. dCDP <=> dCTP. ATP + dCDP <=> ADP + dCTP (R02326, EC 2.7.4.6). Catalysed by nucleoside-diphosphate kinase: ndk.
7. New starting compound: UDP <=> dUDP. dUDP + Thioredoxin disulfide + H2O <=> Thioredoxin + UDP (R02018, EC 1.17.4.1). Catalysed by ribonucleoside-diphosphate reductase alpha chain: nrdE; ribonucleoside-diphosphate reductase beta chain: nrdF.
8. dUDP <=> dUTP. ATP + dUDP <=> ADP + dUTP (R02331, EC 2.7.4.6). Catalysed by nucleoside-diphosphate kinase: ndk.

Siroheme biosynthesis, glutamyl-tRNA => siroheme (module M00846, complete in this genome)
1. L-Glutamyl-tRNA(Glu) <=> (S)-4-Amino-5-oxopentanoate. Reaction R04109 (hemA), as in step 1 of module M00926.
2. (S)-4-Amino-5-oxopentanoate <=> 5-Aminolevulinate. Reaction R02272 (hemL1, hemL3), as in step 2 of module M00926.
3. 5-Aminolevulinate <=> Porphobilinogen. Reaction R00036 (hemB), as in step 3 of module M00926.
4. Porphobilinogen <=> Hydroxymethylbilane. Reaction R00084 (hemC), as in step 4 of module M00926.
5. Hydroxymethylbilane <=> Uroporphyrinogen III. Reaction R03165 (hemD1, hemD3, nasF), as in step 5 of module M00926.
6. Uroporphyrinogen III <=> Precorrin 2. 2 S-Adenosyl-L-methionine + Uroporphyrinogen III <=> 2 S-Adenosyl-L-homocysteine + Precorrin 2 (R03194, EC 2.1.1.107). Catalysed by uroporphyrin-III C-methyltransferase: cysG (BACAU_1515); uroporphyrinogen III methyltransferase / synthase: nasF.
7. Precorrin 2 <=> Sirohydrochlorin. Precorrin 2 + NAD+ <=> Sirohydrochlorin + NADH + H+ (R03947, EC 1.3.1.76). Catalysed by precorrin-2 dehydrogenase: ylnF (BACAU_1517).
8. Sirohydrochlorin <=> Siroheme. Siroheme + 2 H+ <=> Fe2+ + Sirohydrochlorin (R02864, EC 4.99.1.4). Catalysed by sirohydrochlorin ferrochelatase: sirB (BACAU_1516).

PreQ1 biosynthesis, GTP => 7-Aminomethyl-7-deazaguanine (module M00988, complete in this genome)
1. GTP <=> Formamidopyrimidine nucleoside triphosphate. Reaction R00428 (folE), as in step 1 of module M00126.
2. Formamidopyrimidine nucleoside triphosphate <=> 2,5-Diaminopyrimidine nucleoside triphosphate. Reaction R05046 (folE), as in step 2 of module M00126.
3. 2,5-Diaminopyrimidine nucleoside triphosphate <=> 2,5-Diamino-6-(5'-triphosphoryl-3',4'-trihydroxy-2'-oxopentyl)-amino-4-oxopyrimidine. Reaction R05048 (folE), as in step 3 of module M00126.
4. 2,5-Diamino-6-(5'-triphosphoryl-3',4'-trihydroxy-2'-oxopentyl)-amino-4-oxopyrimidine <=> 7,8-Dihydroneopterin 3'-triphosphate. Reaction R04639 (folE), as in step 4 of module M00126.
5. 7,8-Dihydroneopterin 3'-triphosphate <=> 6-Carboxy-5,6,7,8-tetrahydropterin. 7,8-Dihydroneopterin 3'-triphosphate + H2O <=> 6-Carboxy-5,6,7,8-tetrahydropterin + Acetaldehyde + Triphosphate (R09959, EC 4.1.2.50). Catalysed by 6-pyruvoyltetrahydropterin/6-carboxytetrahydropterin synthase: queD (BACAU_1327).
6. 6-Carboxy-5,6,7,8-tetrahydropterin <=> 7-Carboxy-7-carbaguanine. 6-Carboxy-5,6,7,8-tetrahydropterin <=> 7-Carboxy-7-carbaguanine + Ammonia (R10002, EC 4.3.99.3). Catalysed by 7-carboxy-7-deazaguanine synthase: queE (BACAU_1328).
7. 7-Carboxy-7-carbaguanine <=> 7-Cyano-7-carbaguanine. 2 ATP + Ammonia + 7-Carboxy-7-carbaguanine <=> 2 AMP + 2 Diphosphate + 7-Cyano-7-carbaguanine (R09978, EC 6.3.4.20). Catalysed by 7-cyano-7-deazaguanine synthase: queC (BACAU_1326).
8. 7-Cyano-7-carbaguanine <=> 7-Aminomethyl-7-carbaguanine. 7-Aminomethyl-7-carbaguanine + 2 NADP+ <=> 7-Cyano-7-carbaguanine + 2 NADPH + 2 H+ (R07605, EC 1.7.1.13). Catalysed by 7-cyano-7-deazaguanine reductase: queF (BACAU_1329).

Shikimate pathway, phosphoenolpyruvate + erythrose-4P => chorismate (module M00022, complete in this genome)
1. Phosphoenolpyruvate + D-Erythrose 4-phosphate <=> 2-Dehydro-3-deoxy-D-arabino-heptonate 7-phosphate. Phosphoenolpyruvate + D-Erythrose 4-phosphate + H2O <=> 2-Dehydro-3-deoxy-D-arabino-heptonate 7-phosphate + Orthophosphate (R01826, EC 2.5.1.54). Catalysed by 3-deoxy-7-phosphoheptulonate synthase / chorismate mutase: aroA (BACAU_2703).
2. 2-Dehydro-3-deoxy-D-arabino-heptonate 7-phosphate <=> 3-Dehydroquinate. 2-Dehydro-3-deoxy-D-arabino-heptonate 7-phosphate <=> 3-Dehydroquinate + Orthophosphate (R03083, EC 4.2.3.4). Catalysed by 3-dehydroquinate synthase: aroB (BACAU_2094).
3. 3-Dehydroquinate <=> 3-Dehydroshikimate. 3-Dehydroquinate <=> 3-Dehydroshikimate + H2O (R03084, EC 4.2.1.10). Catalysed by 3-dehydroquinate dehydratase I: aroD (BACAU_0779).
